iCN718 strain model 470.1869: Vitamin B6 metabolism
Organism: Acinetobacter baumannii strain 470.1869
11 reactions and 7 genes.

reaction | equation | compartment | EC | gene rule | PMID
E4PD: Erythrose 4-phosphate dehydrogenase | D-Erythrose 4-phosphate + H2O + Nicotinamide adenine dinucleotide ⇌ 4-Phospho-D-erythronate + 2 H+ + Nicotinamide adenine dinucleotide - reduced | cytosol | 1.2.1.72 | ABAYE2594 | -
PERD: Erythronate 4-phosphate (4per) dehydrogenase | 4-Phospho-D-erythronate + Nicotinamide adenine dinucleotide ⇌ H+ + Nicotinamide adenine dinucleotide - reduced + 2-Oxo-3-hydroxy-4-phosphobutanoate | cytosol | 1.1.1.290 | ABAYE0853 | -
OHPBAT: O-Phospho-4-hydroxy-L-threonine:2-oxoglutarate aminotransferase | L-Glutamate + 2-Oxo-3-hydroxy-4-phosphobutanoate ⇌ 2-Oxoglutarate + O-Phospho-4-hydroxy-L-threonine | cytosol | 2.6.1.52 | ABAYE0877 | -
4HTHRS: 4-Hydroxy-L-threonine synthase | H2O + O-Phospho-4-hydroxy-L-threonine → 4-Hydroxy-L-threonine + Phosphate | cytosol | 4.2.3, 4.2.3.1 | ABAYE3531 | -
HT44D | H+ + Nicotinamide adenine dinucleotide + O-Phospho-4-hydroxy-L-threonine → 3-Amino-2-oxopropyl phosphate + CO2 + Nicotinamide adenine dinucleotide - reduced | cytosol | - | ABAYE0489 | -
P5PSDP | 3-Amino-2-oxopropyl phosphate + 1-deoxy-D-xylulose 5-phosphate + Nicotinamide adenine dinucleotide → CO2 + 2 H2O + H+ + Nicotinamide adenine dinucleotide - reduced + Pyridoxine 5'-phosphate + Phosphate | cytosol | - | ABAYE0945 | -
PDX5POi: Pyridoxine 5'-phosphate oxidase | O2 + Pyridoxine 5'-phosphate → Hydrogen peroxide + Pyridoxal 5'-phosphate | cytosol | 1.4.3.5 | ABAYE0168 | -
PYDXPP: Pyridoxal 5-phosphate phosphatase | H2O + Pyridoxal 5'-phosphate → Phosphate + Pyridoxal | cytosol | 3.1.3.74 | - | -
PYDXNO: Pyridoxine oxidase | O2 + Pyridoxine ⇌ Hydrogen peroxide + Pyridoxal | cytosol | 1.1.3.12, 1.4.3.5 | ABAYE0168 | -
PYDXO: Pyridoxal oxidase | 2 H2O + Ammonium + 0.5 O2 + Pyridoxal ⇌ 2 Hydrogen peroxide + Pyridoxamine | cytosol | 1.4.3.5 | ABAYE0168 | -
PYAM5PO: Pyridoxamine 5'-phosphate oxidase | H2O + O2 + Pyridoxamine 5'-phosphate → Hydrogen peroxide + Ammonium + Pyridoxal 5'-phosphate | cytosol | 1.4.3.5 | ABAYE0168 | -

Genes: ABAYE2594, ABAYE0853, ABAYE0877, ABAYE3531, ABAYE0168, ABAYE0489, ABAYE0945